# Phosphotransferase system (PTS) - Bartonella tribocorum CIP 105476
KEGG pathway btr02060
Organism: Bartonella tribocorum CIP 105476 (Prokaryotes > Bacteria > Alphaproteobacteria > Bartonella)
The steps and any description are KEGG's general ones. This genome's genes are matched to them by orthology.
Class: Environmental Information Processing > Membrane transport

## Interactions and regulation (reference wiring, genes placed by orthology)
ptsH activates BT_0059 [manXa] by phosphorylation.
BT_0059 [manXa] is linked to D-Mannose 6-phosphate (relation type not given).
D-Mannose is linked to BT_0059 [manXa] (relation type not given).
Nitrogen is linked to ptsN (relation type not given).

## Genes
ptsH (BT_0058): phosphocarrier protein HPr [K02784]
BT_0059: PTS system, IIA component [K02793; EC 2.7.1.191]
fruB (BT_0154): multiphosphoryl transfer protein (mtp) [K23993; EC 2.7.3.9, 2.7.1.202]
ptsN (BT_0018): nitrogen regulatory IIA protein [K02806; EC 2.7.1.-]
